Transport reactions in Homo sapiens (part 10 of 23)
Subsystem of Generic genome-scale metabolic model of Homo sapiens (QuantitativeBiology/ai-hackathon-humangem), a genome-scale metabolic model of Homo sapiens. It holds 4018 reactions and 538 genes.

1274. transport of isocitrate and succinate (cytosol to mitochondria) (MAR06290)
   H+ [cytosol] + isocitrate [cytosol] + succinate [mitochondria] → H+ [mitochondria] + isocitrate [mitochondria] + succinate [cytosol]
   Genes: SLC25A1
   Evidence: PMID 14598172

1275. transport of isocitrate and PEP (cytosol to mitochondria) (MAR06297)
   isocitrate [mitochondria] + PEP [cytosol] ⇌ isocitrate [cytosol] + PEP [mitochondria]
   Genes: SLC25A1
   Evidence: PMID 14598172

1276. transport of isocitrate and malate (cytosol to mitochondria) (MAR06291)
   H+ [cytosol] + isocitrate [cytosol] + malate [mitochondria] → H+ [mitochondria] + isocitrate [mitochondria] + malate [cytosol]
   Genes: SLC25A1
   Evidence: PMID 14598172

1277. transport of fumarate and malate (cytosol to mitochondria) (MAR04855)
   fumarate [cytosol] + malate [mitochondria] ⇌ fumarate [mitochondria] + malate [cytosol]
   Genes: SLC25A11
   Evidence: PMID 14598172, 17173541, 18406340, 10585886, 4424886, 4441366, 5099217, 8329439

1278. transport of fumarate and succinate (cytosol to mitochondria) (MAR04854)
   fumarate [cytosol] + succinate [mitochondria] ⇌ fumarate [mitochondria] + succinate [cytosol]
   Genes: SLC25A10
   Evidence: PMID 14598172, 17173541, 18406340, 10585886, 4424886, 4441366, 5099217, 8329439

1279. transport of fumarate and thiosulfate (cytosol to mitochondria) (MAR06521)
   fumarate [cytosol] + thiosulfate [mitochondria] ⇌ fumarate [mitochondria] + thiosulfate [cytosol]
   Genes: SLC25A10

1280. transport of fumarate and sulfite (cytosol to mitochondria) (MAR08741)
   fumarate [cytosol] + sulfite [mitochondria] ⇌ fumarate [mitochondria] + sulfite [cytosol]
   Genes: SLC25A10

1281. transport of fumarate and sulfate (cytosol to mitochondria) (MAR08742)
   fumarate [cytosol] + sulfate [mitochondria] ⇌ fumarate [mitochondria] + sulfate [cytosol]
   Genes: SLC25A10

1282. transport of sulfate (cytosol to extracellular) (MAR01913)
   2 ATP [cytosol] + 2 H2O [cytosol] + sulfate [cytosol] → 2 ADP [cytosol] + 2 H+ [cytosol] + 2 Pi [cytosol] + sulfate [extracellular]
   Evidence: PMID 15297262

1283. transport of sulfate (cytosol to extracellular) (MAR07699)
   2 Na+ [extracellular] + sulfate [extracellular] → 2 Na+ [cytosol] + sulfate [cytosol]
   Genes: SLC13A1 or SLC13A4

1284. Active Transport (MAR02304), EC 4.1.3.6
   ATP [cytosol] + H2O [cytosol] + sulfate [cytosol] → ADP [cytosol] + H+ [cytosol] + Pi [cytosol] + sulfate [extracellular]
   Evidence: PMID 15297262

1285. transport of sulfate (cytosol to extracellular) (MAR07700)
   3 Na+ [extracellular] + sulfate [extracellular] → 3 Na+ [cytosol] + sulfate [cytosol]
   Genes: SLC13A1

1286. transport of succinate and sulfate (cytosol to mitochondria) (MAR04863)
   succinate [cytosol] + sulfate [mitochondria] ⇌ succinate [mitochondria] + sulfate [cytosol]
   Genes: SLC25A10
   Evidence: PMID 14598172, 10585886, 4424886, 4441366, 5099217, 8329439

1287. transport of succinate and sulfite (cytosol to mitochondria) (MAR04864)
   succinate [cytosol] + sulfite [mitochondria] ⇌ succinate [mitochondria] + sulfite [cytosol]
   Genes: SLC25A10
   Evidence: PMID 14598172, 10585886, 4424886, 4441366, 5099217, 8329439

1288. transport of citrate and succinate (cytosol to mitochondria) (MAR06287)
   citrate [cytosol] + H+ [cytosol] + succinate [mitochondria] → citrate [mitochondria] + H+ [mitochondria] + succinate [cytosol]
   Genes: SLC25A1
   Evidence: PMID 14598172

1289. transport of succinate (cytosol to mitochondria) (MAR04862)
   Pi [mitochondria] + succinate [cytosol] → Pi [cytosol] + succinate [mitochondria]
   Genes: SLC25A10
   Evidence: PMID 14598172, 10585886, 4424886, 4441366, 5099217, 8329439

1290. transport of succinate (cytosol to peroxisome) (MAR06987)
   succinate [cytosol] ⇌ succinate [peroxisome]
   Genes: PXMP2
   Evidence: PMID 19352492
   Note: PXMP2 forms a non-selective pore in the peroxisomal membrane; Pxmp2-/- mice keep part of this permeability (PMID:19352492)

1291. succinate transport via proton symport (MAR20193)
   2 H+ [cytosol] + succinate [cytosol] → 2 H+ [extracellular] + succinate [extracellular]
   Genes: SLC16A1
   Evidence: PMID 32946811, 35363247

1292. transport of succinate (cytosol to extracellular) (MAR04938)
   3 Na+ [extracellular] + succinate [extracellular] → 3 Na+ [cytosol] + succinate [cytosol]
   Genes: SLC13A3
   Evidence: PMID 12739168, 12915942

1293. transport of succinate (cytosol to extracellular) (MAR04939)
   2 Na+ [extracellular] + succinate [extracellular] → 2 Na+ [cytosol] + succinate [cytosol]
   Genes: SLC13A2

1294. transport of succinate (cytosol to extracellular) (MAR09610)
   Na+ [extracellular] + succinate [extracellular] → Na+ [cytosol] + succinate [cytosol]
   Genes: SLC13A2

1295. transport of sulfite (cytosol to extracellular) (MAR03951)
   Na+ [cytosol] + sulfite [cytosol] ⇌ Na+ [extracellular] + sulfite [extracellular]

1296. Transport of Methylmalonate, Antiport with Sulphite (MAR10363)
   methylmalonate [cytosol] + sulfite [extracellular] ⇌ methylmalonate [extracellular] + sulfite [cytosol]
   Evidence: PMID 18213522

1297. Transport of Methylmalonate, Antiport with Sulphate (MAR10364)
   methylmalonate [cytosol] + sulfate [extracellular] ⇌ methylmalonate [extracellular] + sulfate [cytosol]
   Evidence: PMID 18213522

1298. Transport of Methylmalonate, Antiport with Thio-Sulphate (MAR10365)
   methylmalonate [cytosol] + thiosulfate [extracellular] ⇌ methylmalonate [extracellular] + thiosulfate [cytosol]
   Evidence: PMID 18213522

1299. Transport of Methylmalonate, Antiport with Phsophate (MAR10366)
   methylmalonate [cytosol] + Pi [extracellular] ⇌ methylmalonate [extracellular] + Pi [cytosol]
   Evidence: PMID 18213522

1300. transport of malate and thiosulfate (cytosol to mitochondria) (MAR06522)
   malate [cytosol] + thiosulfate [mitochondria] ⇌ malate [mitochondria] + thiosulfate [cytosol]
   Genes: SLC25A10

1301. transport of malate and OAA (cytosol to mitochondria) (MAR03949)
   malate [mitochondria] + OAA [cytosol] → malate [cytosol] + OAA [mitochondria]

1302. transport of malate (cytosol to mitochondria) (MAR04865)
   malate [cytosol] + Pi [mitochondria] → malate [mitochondria] + Pi [cytosol]
   Genes: SLC25A10
   Evidence: PMID 14598172, 10585886, 4424886, 4441366, 5099217, 8329439

1303. transport of malate and sulfate (cytosol to mitochondria) (MAR04867)
   malate [cytosol] + sulfate [mitochondria] ⇌ malate [mitochondria] + sulfate [cytosol]
   Genes: SLC25A10
   Evidence: PMID 14598172, 10585886, 4424886, 4441366, 5099217, 8329439

1304. transport of malate and sulfite (cytosol to mitochondria) (MAR04868)
   malate [cytosol] + sulfite [mitochondria] ⇌ malate [mitochondria] + sulfite [cytosol]
   Genes: SLC25A10
   Evidence: PMID 14598172, 10585886, 4424886, 4441366, 5099217, 8329439

1305. transport of cis-aconitate and malate (cytosol to mitochondria) (MAR06295)
   cis-aconitate [cytosol] + H+ [cytosol] + malate [mitochondria] → cis-aconitate [mitochondria] + H+ [mitochondria] + malate [cytosol]
   Genes: SLC25A1
   Evidence: PMID 14598172

1306. Transport Reaction for Malate (MAR08980)
   malate [peroxisome] ⇌ malate [cytosol]
   Genes: PXMP2
   Evidence: PMID 17173541, 19352492
   Note: PXMP2 forms a non-selective pore in the peroxisomal membrane; Pxmp2-/- mice keep part of this permeability (PMID:19352492)

1307. Transport of L-Malate (MAR09030)
   malate [extracellular] ⇌ malate [cytosol]

1308. sulfite:ferricytochrome-c oxidoreductase (MAR04184), EC 1.8.2.1
   2 ferricytochrome C [mitochondria] + H2O [cytosol] + sulfite [cytosol] → 2 ferrocytochrome C [mitochondria] + 2 H+ [cytosol] + sulfate [cytosol]
   Genes: SUOX
   Evidence: PMID 17459792

1309. transport of malonate and sulfate (cytosol to mitochondria) (MAR04871)
   malonate [cytosol] + sulfate [mitochondria] ⇌ malonate [mitochondria] + sulfate [cytosol]
   Genes: SLC25A10
   Evidence: PMID 14598172, 10585886, 4424886, 4441366, 5099217, 8329439

1310. transport of malonate and sulfite (cytosol to mitochondria) (MAR04872)
   malonate [cytosol] + sulfite [mitochondria] ⇌ malonate [mitochondria] + sulfite [cytosol]
   Genes: SLC25A10
   Evidence: PMID 14598172, 10585886, 4424886, 4441366, 5099217, 8329439

1311. transport of chloride and sulfate (cytosol to extracellular) (MAR06530)
   chloride [extracellular] + 2 sulfate [cytosol] → chloride [cytosol] + 2 sulfate [extracellular]
   Genes: SLC26A6

1312. transport of oxalate and sulfate (cytosol to extracellular) (MAR08736)
   oxalate [cytosol] + 2 sulfate [extracellular] → oxalate [extracellular] + 2 sulfate [cytosol]
   Genes: SLC26A6

1313. transport of sulfate (cytosol to lysosome) (MAR07770)
   sulfate [cytosol] ⇌ sulfate [lysosome]

1314. Transport of 5-Hydroxyindoleacetate (MAR09059)
   5-hydroxyindoleacetate [extracellular] + sulfate [cytosol] ⇌ 5-hydroxyindoleacetate [cytosol] + sulfate [extracellular]
   Genes: SLC4A1

1315. transport of sulfate (cytosol to extracellular) (MAR09590)
   2 H+ [extracellular] + sulfate [extracellular] → 2 H+ [cytosol] + sulfate [cytosol]
   Genes: SLC26A1 or SLC26A2

1316. transport of sulfate (cytosol to endoplasmic reticulum) (MAR09626)
   sulfate [endoplasmic reticulum] ⇌ sulfate [cytosol]

1317. Transport of Quinolinic Acid (MAR09819)
   quinolinate [extracellular] + sulfate [cytosol] ⇌ quinolinate [cytosol] + sulfate [extracellular]
   Genes: SLC22A6

1318. transport of isocitrate and oxalate (cytosol to mitochondria) (MAR06292)
   H+ [cytosol] + isocitrate [cytosol] + oxalate [mitochondria] → H+ [mitochondria] + isocitrate [mitochondria] + oxalate [cytosol]
   Genes: SLC25A1
   Evidence: PMID 14598172

1319. transport of oxalate (cytosol to mitochondria) (MAR06331)
   oxalate [cytosol] + Pi [mitochondria] → oxalate [mitochondria] + Pi [cytosol]
   Genes: SLC25A10
   Evidence: PMID 14598172, 10585886, 4424886, 4441366, 5099217, 8329439

1320. transport of citrate and oxalate (cytosol to mitochondria) (MAR06288)
   citrate [cytosol] + H+ [cytosol] + oxalate [mitochondria] → citrate [mitochondria] + H+ [mitochondria] + oxalate [cytosol]
   Genes: SLC25A1
   Evidence: PMID 14598172

1321. transport of chloride and oxalate (cytosol to extracellular) (MAR06531)
   2 chloride [extracellular] + oxalate [cytosol] → 2 chloride [cytosol] + oxalate [extracellular]
   Genes: SLC26A6

1322. transport of cis-aconitate and oxalate (cytosol to mitochondria) (MAR06296)
   cis-aconitate [cytosol] + H+ [cytosol] + oxalate [mitochondria] → cis-aconitate [mitochondria] + H+ [mitochondria] + oxalate [cytosol]
   Evidence: PMID 14598172

1323. transport of isocitrate (cytosol to peroxisome) (MAR06986)
   isocitrate [cytosol] ⇌ isocitrate [peroxisome]
   Genes: PXMP2
   Evidence: PMID 19352492
   Note: PXMP2 forms a non-selective pore in the peroxisomal membrane; Pxmp2-/- mice keep part of this permeability (PMID:19352492)

1324. Transport of Isocitrate (MAR09831)
   isocitrate [extracellular] ⇌ isocitrate [cytosol]

1325. Transport of Cis-Aconitate, Extracellular (MAR09928)
   cis-aconitate [cytosol] + 3 Na+ [cytosol] ⇌ cis-aconitate [extracellular] + 3 Na+ [extracellular]

1326. transport of HCO3- and Na+ (cytosol to extracellular) (MAR08076)
   2 HCO3- [cytosol] + Na+ [cytosol] → 2 HCO3- [extracellular] + Na+ [extracellular]
   Genes: SLC4A7 or SLC4A4 or SLC4A9 or SLC4A5

1327. transport of HCO3- and Na+ (cytosol to extracellular) (MAR08077)
   3 HCO3- [cytosol] + Na+ [cytosol] → 3 HCO3- [extracellular] + Na+ [extracellular]
   Genes: SLC4A7 or SLC4A4 or SLC4A9 or SLC4A5

1328. transport of leukotriene C4 (cytosol to extracellular) (MAR08551)
   HCO3- [cytosol] + leukotriene C4 [extracellular] → HCO3- [extracellular] + leukotriene C4 [cytosol]
   Genes: SLCO1B3 or SLCO1B1

1329. transport of leukotriene C4 (cytosol to extracellular) (MAR01082)
   leukotriene C4 [cytosol] → leukotriene C4 [extracellular]
   Genes: ABCC1
   Evidence: PMID 2753893, 10064732

1330. Leukotriene Transport by ABCa8 (MAR09893)
   ATP [cytosol] + H2O [cytosol] + leukotriene C4 [extracellular] → ADP [cytosol] + H+ [cytosol] + leukotriene C4 [cytosol] + Pi [cytosol]
   Genes: ABCA8

1331. transport of bilirubin (cytosol to extracellular) (MAR08635)
   bilirubin [extracellular] + HCO3- [cytosol] → bilirubin [cytosol] + HCO3- [extracellular]
   Genes: SLCO1B1

1332. transport of cholate (cytosol to extracellular) (MAR08659)
   cholate [extracellular] + HCO3- [cytosol] → cholate [cytosol] + HCO3- [extracellular]
   Genes: SLCO1A2 or SLCO1B3 or SLCO1B1

1333. transport of cholate (cytosol to endoplasmic reticulum) (MAR01850)
   cholate [cytosol] ⇌ cholate [endoplasmic reticulum]
   Evidence: PMID 15975683

1334. transport of cholate (cytosol to extracellular) (MAR08658)
   ATP [cytosol] + cholate [cytosol] + H2O [cytosol] → ADP [cytosol] + cholate [extracellular] + H+ [cytosol] + Pi [cytosol]
   Genes: ABCB11 or ABCC3

1335. transport of cholate (cytosol to extracellular) (MAR08660)
   cholate [extracellular] + 2 Na+ [extracellular] → cholate [cytosol] + 2 Na+ [cytosol]
   Genes: SLC10A1 or SLC10A2

1336. transport of glycocholate (cytosol to extracellular) (MAR08879)
   glycocholate [extracellular] + HCO3- [cytosol] → glycocholate [cytosol] + HCO3- [extracellular]
   Genes: SLCO1A2 or SLCO1B3 or SLCO1B1

1337. Bile Acid Intracellular Transport (MAR01354), EC 2.4.1.88
   glycocholate [extracellular] ⇌ glycocholate [cytosol]

1338. Bile Acid Intracellular Transport (MAR01368)
   glycocholate [peroxisome] ⇌ glycocholate [cytosol]

1339. transport of glycocholate and lepidimoide (cytosol to extracellular) (MAR01852)
   glycocholate [cytosol] + lepidimoide [cytosol] ⇌ glycocholate [extracellular] + lepidimoide [extracellular]
   Genes: SLC10A1
   Evidence: PMID 15975683

1340. transport of glycochenodeoxycholate and lepidimoide (cytosol to extracellular) (MAR01859)
   glycochenodeoxycholate [cytosol] + lepidimoide [cytosol] ⇌ glycochenodeoxycholate [extracellular] + lepidimoide [extracellular]

1341. Bile Acid Intracellular Transport (MAR00219), EC 1.14.19.1
   glycochenodeoxycholate [extracellular] ⇌ glycochenodeoxycholate [cytosol]

1342. Bile Acid Intracellular Transport (MAR00220), EC 1.14.19.1
   glycochenodeoxycholate [peroxisome] ⇌ glycochenodeoxycholate [cytosol]

1343. transport of prostaglandin D2 (cytosol to extracellular) (MAR08932)
   HCO3- [cytosol] + prostaglandin D2 [extracellular] → HCO3- [extracellular] + prostaglandin D2 [cytosol]
   Genes: SLCO2A1

1344. transport of prostaglandin D2 (cytosol to endoplasmic reticulum) (MAR01331)
   prostaglandin D2 [cytosol] ⇌ prostaglandin D2 [endoplasmic reticulum]

1345. transport of prostaglandin E1 (cytosol to extracellular) (MAR08933)
   HCO3- [cytosol] + prostaglandin E1 [extracellular] → HCO3- [extracellular] + prostaglandin E1 [cytosol]
   Genes: SLCO2A1

1346. transport of prostaglandin E1 (cytosol to extracellular) (MAR08934)
   ATP [cytosol] + H2O [cytosol] + prostaglandin E1 [cytosol] → ADP [cytosol] + H+ [cytosol] + Pi [cytosol] + prostaglandin E1 [extracellular]
   Genes: ABCC4

1347. transport of prostaglandin E1 (cytosol to extracellular) (MAR06268)
   prostaglandin E1 [extracellular] → prostaglandin E1 [cytosol]
   Genes: SLCO2A1 or SLCO3A1
   Evidence: PMID 12883891, 12856180, 11023036, 1554704, 18021224, 4553030, 793184, 8725559, 8781017, 12739169

1348. transport of prostaglandin H2 (cytosol to extracellular) (MAR08936)
   HCO3- [cytosol] + prostaglandin H2 [extracellular] → HCO3- [extracellular] + prostaglandin H2 [cytosol]
   Genes: SLCO2A1

1349. transport of prostaglandin H2 (cytosol to endoplasmic reticulum) (MAR01311)
   prostaglandin H2 [cytosol] ⇌ prostaglandin H2 [endoplasmic reticulum]

1350. transport of prostaglandin H2 (cytosol to extracellular) (MAR06273)
   prostaglandin H2 [cytosol] ⇌ prostaglandin H2 [extracellular]
   Genes: SLC22A10
   Evidence: PMID 12883891, 12856180, 11023036, 1554704, 18021224, 4553030, 793184, 8725559, 8781017, 12739169

1351. transport of prostaglandin I2 (cytosol to extracellular) (MAR08937)
   HCO3- [cytosol] + prostaglandin I2 [extracellular] → HCO3- [extracellular] + prostaglandin I2 [cytosol]

1352. transport of prostaglandin I2 (cytosol to endoplasmic reticulum) (MAR01309)
   prostaglandin I2 [cytosol] ⇌ prostaglandin I2 [endoplasmic reticulum]

1353. transport of prostaglandin I2 (cytosol to extracellular) (MAR06274)
   prostaglandin I2 [cytosol] ⇌ prostaglandin I2 [extracellular]
   Genes: SLC22A10
   Evidence: PMID 12883891, 12856180, 11023036, 1554704, 18021224, 4553030, 793184, 8725559, 8781017, 12739169

1354. Transport by OATP1B Carriers into Extracellular Space (MAR11797)
   coproporphyrin I [extracellular] + HCO3- [cytosol] → coproporphyrin I [cytosol] + HCO3- [extracellular]
   Genes: SLCO1B3 or SLCO1B1
   Evidence: PMID 26383540

1355. transport of coproporphyrin I (cytosol to extracellular) (MAR09649)
   coproporphyrin I [cytosol] ⇌ coproporphyrin I [extracellular]

1356. Transport by Atb Binding Cassette Transporter ABCc2 into Extracellular Space (MAR11776), EC 7.6.2.2
   ATP [cytosol] + coproporphyrin I [cytosol] + H2O [cytosol] → ADP [cytosol] + coproporphyrin I [extracellular] + H+ [cytosol] + Pi [cytosol]
   Genes: ABCC2
   Evidence: PMID 19656454

1357. Transport by OATP1B Carriers into Extracellular Space (MAR11798), EC 7.6.2.2
   coproporphyrin III [extracellular] + HCO3- [cytosol] → coproporphyrin III [cytosol] + HCO3- [extracellular]
   Genes: SLCO1B3 or SLCO1B1 or SLCO2B1
   Evidence: PMID 26383540

1358. transport of coproporphyrin III (cytosol to extracellular) (MAR09650)
   coproporphyrin III [cytosol] ⇌ coproporphyrin III [extracellular]

1359. Transport by Atb Binding Cassette Transporter ABCc2 into Extracellular Space (MAR11799)
   ATP [cytosol] + coproporphyrin III [cytosol] + H2O [cytosol] → ADP [cytosol] + coproporphyrin III [extracellular] + H+ [cytosol] + Pi [cytosol]
   Genes: ABCC2 or ABCB6
   Evidence: PMID 19656454, 25573285

1360. transport of malonate (cytosol to extracellular) (MAR07903)
   malonate [cytosol] ⇌ malonate [extracellular]

1361. transport of chloride and hydroxide (cytosol to extracellular) (MAR06533)
   2 chloride [extracellular] + hydroxide [cytosol] → 2 chloride [cytosol] + hydroxide [extracellular]
   Genes: SLC26A6

1362. transport of 5-formyl-THF and hydroxide (cytosol to extracellular) (MAR07682)
   5-formyl-THF [cytosol] + hydroxide [extracellular] ⇌ 5-formyl-THF [extracellular] + hydroxide [cytosol]
   Genes: SLC19A1
   Evidence: PMID 9602167

1363. 5-Formyltetrahydrofolate Transport via Anion Antiport (MAR00050)
   5-formyl-THF [extracellular] + H2O [cytosol] ⇌ 5-formyl-THF [cytosol] + H2O [extracellular]
   Genes: SLC19A1
   Evidence: PMID 11375437, 14770311

1364. transport of 5-methyl-THF and hydroxide (cytosol to extracellular) (MAR07683)
   5-methyl-THF [cytosol] + hydroxide [extracellular] ⇌ 5-methyl-THF [extracellular] + hydroxide [cytosol]
   Genes: SLC19A1
   Evidence: PMID 9602167

1365. 5-Methyltetrahydrofolate Transport via Anion Antiport (MAR00053)
   5-methyl-THF [extracellular] + H2O [cytosol] ⇌ 5-methyl-THF [cytosol] + H2O [extracellular]
   Genes: SLC19A1
   Evidence: PMID 11375437, 14770311

1366. transport of 5-methyl-THF (cytosol to extracellular) (MAR03916)
   5-methyl-THF [cytosol] ⇌ 5-methyl-THF [extracellular]
   Genes: FOLR1 or FOLR3

1367. transport of hydroxide and THF (cytosol to extracellular) (MAR07685)
   hydroxide [extracellular] + THF [cytosol] ⇌ hydroxide [cytosol] + THF [extracellular]
   Genes: SLC19A1
   Evidence: PMID 9602167

1368. transport of hydroxide and thiamin-P (cytosol to extracellular) (MAR07686)
   hydroxide [cytosol] + thiamin-P [extracellular] ⇌ hydroxide [extracellular] + thiamin-P [cytosol]
   Genes: SLC19A1
   Evidence: PMID 9602167

1369. transport of hydroxide and thiamin-PPP (cytosol to extracellular) (MAR07687)
   3 hydroxide [extracellular] + thiamin-PPP [cytosol] → 3 hydroxide [cytosol] + thiamin-PPP [extracellular]
   Genes: SLC19A1
   Evidence: PMID 9602167

1370. Hydroxyprogesterone Transport, Antiport (MAR11647)
   20alpha-hydroxy-4-pregnen-3-one [extracellular] + hydroxide [cytosol] ⇌ 20alpha-hydroxy-4-pregnen-3-one [cytosol] + hydroxide [extracellular]
   Evidence: PMID 17687501

1371. transport of 20alpha-hydroxy-4-pregnen-3-one (cytosol to extracellular) (MAR07977)
   20alpha-hydroxy-4-pregnen-3-one [cytosol] ⇌ 20alpha-hydroxy-4-pregnen-3-one [extracellular]

1372. Hydroxyprogesterone Transport, Active (MAR11573)
   20alpha-hydroxy-4-pregnen-3-one [extracellular] + ATP [cytosol] + H2O [cytosol] + Na+ [extracellular] → 20alpha-hydroxy-4-pregnen-3-one [cytosol] + ADP [cytosol] + H+ [cytosol] + Na+ [cytosol] + Pi [cytosol]
   Evidence: PMID 14980004

1373. Transport of Trans-4-Coumarate, Extracellular (MAR11756)
   4-coumarate [cytosol] + hydroxide [extracellular] ⇌ 4-coumarate [extracellular] + hydroxide [cytosol]
   Genes: SLC22A11
   Evidence: PMID 21538853, 17229912

1374. Transport by Rfc into Extracellular Space (MAR11805)
   5,10-methylene-THF [extracellular] + hydroxide [cytosol] ⇌ 5,10-methylene-THF [cytosol] + hydroxide [extracellular]
   Genes: SLC19A1
   Evidence: PMID 12852262

1375. transport of 5,10-methylene-THF (cytosol to mitochondria) (MAR03950)
   5,10-methylene-THF [cytosol] ⇌ 5,10-methylene-THF [mitochondria]

1376. Transport by ABCa11 into Extracellular Space (MAR11809)
   5,10-methylene-THF [cytosol] + ATP [cytosol] + H2O [cytosol] → 5,10-methylene-THF [extracellular] + ADP [cytosol] + H+ [cytosol] + Pi [cytosol]
   Genes: ABCB4 or ABCC2 or ABCC1 or ABCC5 or ABCG2 or ABCC11 or ABCC4
   Evidence: PMID 21568705

1377. Transport by Pcet into Extracellular Space (MAR11787)
   5,10-methylene-THF [extracellular] + H+ [extracellular] → 5,10-methylene-THF [cytosol] + H+ [cytosol]
   Genes: SLC46A1
   Evidence: PMID 24653705, 23609145

1378. Transport by Folr into Extracellular Space (MAR11800), EC 7.6.2.2
   5,10-methylene-THF [extracellular] → 5,10-methylene-THF [cytosol]
   Genes: FOLR1 or FOLR3 or FOLR2
   Evidence: PMID 21568705

1379. Thiamine Monophosphate Transport in via Anion Antiport (MAR01782)
   H2O [cytosol] + thiamin-P [extracellular] ⇌ H2O [extracellular] + thiamin-P [cytosol]
   Genes: SLC19A1
   Evidence: PMID 10542220, 14770311

1380. Thiamine Monophosphate Transport (Passive - Red Blood Cell) (MAR11319)
   thiamin-P [extracellular] ⇌ thiamin-P [cytosol]
   Evidence: PMID 21749716

1381. Antiport of thiamine-diphosphate and thiamine-phosphate (MAR20181)
   thiamin-P [cytosol] + thiamin-PP [mitochondria] ⇌ thiamin-P [mitochondria] + thiamin-PP [cytosol]
   Genes: SLC25A19
   Evidence: PMID 17035501

1382. Antiport of thiamine-phosphate and dATP (MAR20182)
   dATP [cytosol] + thiamin-P [mitochondria] ⇌ dATP [mitochondria] + thiamin-P [cytosol]
   Genes: SLC25A19
   Evidence: PMID 17035501

1383. Antiport of thiamine-diphosphate and dATP (MAR20183)
   dATP [cytosol] + thiamin-PP [mitochondria] ⇌ dATP [mitochondria] + thiamin-PP [cytosol]
   Genes: SLC25A19
   Evidence: PMID 17035501

1384. Tetrahydrofolate Transport via Anion Antiport (MAR01780)
   H2O [cytosol] + THF [extracellular] ⇌ H2O [extracellular] + THF [cytosol]
   Genes: SLC19A1
   Evidence: PMID 11375437, 14770311

1385. transport of THF (cytosol to mitochondria) (MAR03952)
   THF [cytosol] ⇌ THF [mitochondria]

1386. transport of THF (cytosol to lysosome) (MAR08134)
   THF [cytosol] ⇌ THF [lysosome]

1387. Bile Acid Intracellular Transport (MAR01731), EC 6.2.1.5
   taurocholate [extracellular] ⇌ taurocholate [cytosol]

1388. Bile Acid Intracellular Transport (MAR01732), EC 3.2.1.26
   taurocholate [peroxisome] ⇌ taurocholate [cytosol]

1389. transport of prostaglandin G2 (cytosol to endoplasmic reticulum) (MAR01306)
   prostaglandin G2 [cytosol] ⇌ prostaglandin G2 [endoplasmic reticulum]

1390. transport of prostaglandin G2 (cytosol to extracellular) (MAR06272)
   prostaglandin G2 [cytosol] ⇌ prostaglandin G2 [extracellular]
   Genes: SLC22A10
   Evidence: PMID 12883891, 12856180, 11023036, 1554704, 18021224, 4553030, 793184, 8725559, 8781017, 12739169

1391. transport of prostaglandin F2beta (cytosol to extracellular) (MAR06271)
   prostaglandin F2beta [cytosol] ⇌ prostaglandin F2beta [extracellular]
   Genes: SLC22A10
   Evidence: PMID 12883891, 12856180, 11023036, 1554704, 18021224, 4553030, 793184, 8725559, 8781017, 12739169

1392. transport of prostaglandin F1alpha (cytosol to extracellular) (MAR06270)
   prostaglandin F1alpha [cytosol] ⇌ prostaglandin F1alpha [extracellular]
   Genes: SLC22A10
   Evidence: PMID 12883891, 12856180, 11023036, 1554704, 18021224, 4553030, 793184, 8725559, 8781017, 12739169

1393. transport of prostaglandin E3 (cytosol to extracellular) (MAR06269)
   prostaglandin E3 [cytosol] ⇌ prostaglandin E3 [extracellular]
   Evidence: PMID 12883891, 12856180, 11023036, 1554704, 18021224, 4553030, 793184, 8725559, 8781017, 12739169

1394. Transport of Prostaglandin E3, Lactate Antiport (MAR10138)
   L-lactate [extracellular] + prostaglandin E3 [cytosol] ⇌ L-lactate [cytosol] + prostaglandin E3 [extracellular]
   Evidence: PMID 11997326

1395. Transport of L-Lactate via Diffusion, Mitochondrial (MAR01485), EC 2.3.1.21
   L-lactate [cytosol] → L-lactate [mitochondria]
   Evidence: PMID 12096044, 16126913, 9733774

1396. transport of L-lactate (cytosol to mitochondria) (MAR05411)
   H+ [cytosol] + L-lactate [cytosol] ⇌ H+ [mitochondria] + L-lactate [mitochondria]
   Genes: SLC16A1
   Evidence: PMID 12811560, 18305372

1397. transport of L-lactate (cytosol to peroxisome) (MAR03007)
   H+ [cytosol] + L-lactate [cytosol] ⇌ H+ [peroxisome] + L-lactate [peroxisome]
   Genes: SLC16A1
   Evidence: PMID 12739169, 18305372

1398. Lactate Transport (MAR08977)
   L-lactate [peroxisome] → L-lactate [cytosol]
   Genes: PXMP2
   Evidence: PMID 17173541, 19352492
   Note: PXMP2 forms a non-selective pore in the peroxisomal membrane; Pxmp2-/- mice keep part of this permeability (PMID:19352492)

1399. transport of L-lactate (cytosol to extracellular) (MAR05998)
   H+ [extracellular] + L-lactate [extracellular] ⇌ H+ [cytosol] + L-lactate [cytosol]
   Genes: SLC16A8 or SLC16A7 or SLC16A3 or SLC16A1 or SLC16A4 or SLC16A5
   Evidence: PMID 12739169, 18305372, 11101640, 23935841, 31719150

1400. transport of L-lactate and pyruvate (cytosol to extracellular) (MAR06018)
   L-lactate [cytosol] + pyruvate [extracellular] ⇌ L-lactate [extracellular] + pyruvate [cytosol]
   Genes: SLC16A8 or SLC16A7 or SLC16A3 or SLC16A1 or SLC16A4 or SLC16A5
   Evidence: PMID 12739169

1401. transport of formate and L-lactate (cytosol to extracellular) (MAR06038)
   formate [extracellular] + L-lactate [cytosol] ⇌ formate [cytosol] + L-lactate [extracellular]
   Genes: SLC16A8 or SLC16A7 or SLC16A3 or SLC16A1 or SLC16A4 or SLC16A5
   Evidence: PMID 12739169

1402. transport of formate (cytosol to endoplasmic reticulum) (MAR04942)
   formate [cytosol] ⇌ formate [endoplasmic reticulum]
   Genes: SLC19A1
   Evidence: PMID 11300510, 16171773, 18288723, 3768436, 911815

1403. transport of formate (cytosol to mitochondria) (MAR04944)
   formate [cytosol] ⇌ formate [mitochondria]
   Genes: SLC19A1
   Evidence: PMID 11300510, 16171773, 18288723, 3768436, 911815

1404. transport of formate and pyruvate (cytosol to extracellular) (MAR06016)
   formate [cytosol] + pyruvate [extracellular] ⇌ formate [extracellular] + pyruvate [cytosol]
   Genes: SLC16A8 or SLC16A7 or SLC16A1 or SLC16A4 or SLC16A5
   Evidence: PMID 12739169

1405. transport of formate and propanoate (cytosol to extracellular) (MAR06037)
   formate [cytosol] + propanoate [extracellular] ⇌ formate [extracellular] + propanoate [cytosol]
   Genes: SLC16A1 or SLC16A4 or SLC16A5
   Evidence: PMID 12739169

1406. transport of butyrate and formate (cytosol to extracellular) (MAR06039)
   butyrate [cytosol] + formate [extracellular] ⇌ butyrate [extracellular] + formate [cytosol]
   Genes: SLC16A4 or SLC16A5
   Evidence: PMID 12739169

1407. transport of butyrate and propanoate (cytosol to extracellular) (MAR06043)
   butyrate [cytosol] + propanoate [extracellular] ⇌ butyrate [extracellular] + propanoate [cytosol]
   Genes: SLC16A7 or SLC16A1 or SLC16A4 or SLC16A5
   Evidence: PMID 12739169

1408. transport of butyrate and L-lactate (cytosol to extracellular) (MAR06048)
   butyrate [extracellular] + L-lactate [cytosol] ⇌ butyrate [cytosol] + L-lactate [extracellular]
   Genes: SLC16A8 or SLC16A7 or SLC16A3 or SLC16A1 or SLC16A4 or SLC16A5
   Evidence: PMID 12739169

1409. transport of butyrate and retinoate (cytosol to extracellular) (MAR06051)
   butyrate [cytosol] + retinoate [extracellular] ⇌ butyrate [extracellular] + retinoate [cytosol]
   Genes: SLC16A4 or SLC16A5
   Evidence: PMID 12739169

1410. Butyrate Transport by Smct1 (MAR09874)
   butyrate [extracellular] + Na+ [extracellular] ⇌ butyrate [cytosol] + Na+ [cytosol]
   Genes: SLC5A8

1411. Butyrate Transport via Proton Symport, Reversible (MAR11396)
   butyrate [extracellular] + H+ [extracellular] ⇌ butyrate [cytosol] + H+ [cytosol]
   Genes: SLC16A1
   Evidence: PMID 10510291, 11827462, 12739169, 7835905, 8476015, 9508842, 9649795, 9824713

1412. transport of formate and retinoate (cytosol to extracellular) (MAR06040)
   formate [cytosol] + retinoate [extracellular] ⇌ formate [extracellular] + retinoate [cytosol]
   Genes: SLC16A4 or SLC16A5
   Evidence: PMID 12739169

1413. transport of propanoate and retinoate (cytosol to extracellular) (MAR06044)
   propanoate [cytosol] + retinoate [extracellular] ⇌ propanoate [extracellular] + retinoate [cytosol]
   Genes: SLC16A8 or SLC16A4 or SLC16A5
   Evidence: PMID 12739169

1414. Propionate Transport, Diffusion (MAR01640)
   propanoate [extracellular] → propanoate [cytosol]
   Evidence: PMID 8135845

1415. Propionate Transport, Diffusion (MAR01641)
   propanoate [cytosol] → propanoate [mitochondria]
   Evidence: PMID 8135845

1416. transport of propanoate and pyruvate (cytosol to extracellular) (MAR06017)
   propanoate [cytosol] + pyruvate [extracellular] ⇌ propanoate [extracellular] + pyruvate [cytosol]
   Genes: SLC16A8 or SLC16A7 or SLC16A3 or SLC16A1 or SLC16A4 or SLC16A5
   Evidence: PMID 12739169

1417. transport of L-lactate and propanoate (cytosol to extracellular) (MAR06042)
   L-lactate [cytosol] + propanoate [extracellular] ⇌ L-lactate [extracellular] + propanoate [cytosol]
   Genes: SLC16A8 or SLC16A7 or SLC16A3 or SLC16A1 or SLC16A4 or SLC16A5
   Evidence: PMID 12739169

1418. transport of L-lactate and retinoate (cytosol to extracellular) (MAR06049)
   L-lactate [cytosol] + retinoate [extracellular] ⇌ L-lactate [extracellular] + retinoate [cytosol]
   Genes: SLC16A8 or SLC16A7 or SLC16A3 or SLC16A1 or SLC16A4 or SLC16A5
   Evidence: PMID 12739169

1419. transport of L-lactate (cytosol to extracellular) (MAR08515)
   L-lactate [extracellular] + Na+ [extracellular] → L-lactate [cytosol] + Na+ [cytosol]
   Genes: SLC5A8

1420. transport of L-lactate and urate (cytosol to extracellular) (MAR09622)
   L-lactate [cytosol] + urate [extracellular] → L-lactate [extracellular] + urate [cytosol]
   Genes: SLC22A12

1421. Transport of 15-Keto-Prostaglandin F2A, Lactate Antiport (MAR09964), EC 3.1.1.4
   15-keto-prostaglandin F2alpha [cytosol] + L-lactate [extracellular] ⇌ 15-keto-prostaglandin F2alpha [extracellular] + L-lactate [cytosol]
   Evidence: PMID 11997326

1422. Transport of Prostaglandin A2, Lactate Antiport (MAR10022)
   L-lactate [extracellular] + prostaglandin A2 [cytosol] ⇌ L-lactate [cytosol] + prostaglandin A2 [extracellular]
   Evidence: PMID 11997326

1423. Transport of Prostaglandin J2, Lactate Antiport (MAR10134)
   L-lactate [extracellular] + prostaglandin J2 [cytosol] ⇌ L-lactate [cytosol] + prostaglandin J2 [extracellular]
   Evidence: PMID 11997326

1424. Transport of 6-Oxo-Prostaglandin F1Alpha, Lactate Antiport (MAR10152)
   6-oxo-prostaglandin F1alpha [cytosol] + L-lactate [extracellular] ⇌ 6-oxo-prostaglandin F1alpha [extracellular] + L-lactate [cytosol]
   Evidence: PMID 11997326

1425. Transport of 15-Deoxy-Pgd2, Antiport with Lactate (MAR10168)
   15-deoxy-delta-12,14-PGD2 [cytosol] + L-lactate [extracellular] ⇌ 15-deoxy-delta-12,14-PGD2 [extracellular] + L-lactate [cytosol]
   Evidence: PMID 11997326

1426. Transport of Prostaglandin J2, Diffusion (MAR10135)
   prostaglandin J2 [cytosol] ⇌ prostaglandin J2 [extracellular]

1427. transport of prostaglandin A2 (cytosol to extracellular) (MAR06260)
   prostaglandin A2 [cytosol] ⇌ prostaglandin A2 [extracellular]
   Evidence: PMID 12883891, 12856180, 11023036, 1554704, 18021224, 4553030, 793184, 8725559, 8781017, 12739169

1428. transport of urate (cytosol to extracellular) (MAR05446)
   ATP [cytosol] + H2O [cytosol] + urate [cytosol] → ADP [cytosol] + H+ [cytosol] + Pi [cytosol] + urate [extracellular]
   Genes: ABCC4
   Evidence: PMID 16586096

1429. transport of urate (cytosol to extracellular) (MAR09198)
   urate [extracellular] → urate [cytosol]
   Genes: SLC2A9

1430. transport of retinoate (cytosol to extracellular) (MAR08721)
   retinoate [cytosol] ⇌ retinoate [extracellular]

1431. transport of retinoate (cytosol to endoplasmic reticulum) (MAR08722)
   retinoate [cytosol] → retinoate [endoplasmic reticulum]

1432. Propionate Transport by Smct1 (MAR09900)
   Na+ [extracellular] + propanoate [extracellular] ⇌ Na+ [cytosol] + propanoate [cytosol]
   Genes: SLC5A8

1433. Pyruvate Transport by Smct1 (MAR09902)
   Na+ [extracellular] + pyruvate [extracellular] ⇌ Na+ [cytosol] + pyruvate [cytosol]
   Genes: SLC5A8

1434. transport of chloride and formate (cytosol to extracellular) (MAR06529)
   chloride [extracellular] + 2 formate [cytosol] → chloride [cytosol] + 2 formate [extracellular]
   Genes: SLC26A4

1435. transport of chloride and formate (cytosol to extracellular) (MAR08670)
   2 chloride [extracellular] + formate [cytosol] → 2 chloride [cytosol] + formate [extracellular]
   Genes: SLC26A6

1436. transport of formate (cytosol to nucleus) (MAR08871)
   formate [cytosol] ⇌ formate [nucleus]

1437. Transport of Prostaglandin E3, Intracellular (MAR10139)
   prostaglandin E3 [nucleus] ⇌ prostaglandin E3 [cytosol]

1438. transport of prostaglandin D3 (cytosol to extracellular) (MAR06267)
   prostaglandin D3 [cytosol] ⇌ prostaglandin D3 [extracellular]
   Genes: SLC22A10
   Evidence: PMID 12883891, 12856180, 11023036, 1554704, 18021224, 4553030, 793184, 8725559, 8781017, 12739169

1439. transport of arachidonate (cytosol to extracellular) (MAR08943), EC 6.2.1.-
   arachidonate [extracellular] + Na+ [extracellular] → arachidonate [cytosol] + Na+ [cytosol]
   Genes: SLC27A6 or SLC27A1 or SLC27A3 or SLC27A4

1440. Arachidonate (N-C18:1) Transport by FATP (MAR09870)
   arachidonate [extracellular] + ATP [cytosol] + CoA [cytosol] → AMP [cytosol] + arachidonoyl-CoA [cytosol] + PPi [cytosol]
   Genes: SLC27A1 or SLC27A4

1441. Fatty Acid Intracellular Transport (MAR00077), EC 2.3.1.21
   arachidonoyl-CoA [cytosol] ⇌ arachidonoyl-CoA [peroxisome]

1442. transport of arachidonyl-CoA (cytosol to peroxisome) (MAR03014)
   arachidonoyl-CoA [cytosol] + ATP [cytosol] + H2O [cytosol] → ADP [cytosol] + arachidonoyl-CoA [peroxisome] + H+ [cytosol] + Pi [cytosol]
   Genes: IDH3G or PDZD4 or ABCD1 or PNCK or BCAP31
   Evidence: PMID 18619829

1443. transport of chloride (cytosol to extracellular) (MAR06526)
   2 chloride [extracellular] + Na+ [extracellular] + NH4+ [extracellular] → 2 chloride [cytosol] + Na+ [cytosol] + NH4+ [cytosol]
   Genes: SLC12A2 or SLC12A1

1444. transport of chloride (cytosol to extracellular) (MAR06527)
   chloride [extracellular] + NH4+ [extracellular] → chloride [cytosol] + NH4+ [cytosol]
   Genes: SLC12A7 or SLC12A4 or SLC12A6

1445. transport of chloride and iodide (cytosol to extracellular) (MAR08671)
   chloride [extracellular] + iodide [cytosol] → chloride [cytosol] + iodide [extracellular]
   Genes: SLC26A4
   Evidence: PMID 15155570, 18565999

1446. transport of iodide (cytosol to extracellular) (MAR08924)
   iodide [extracellular] + 2 Na+ [extracellular] → iodide [cytosol] + 2 Na+ [cytosol]
   Genes: SLC5A5
   Evidence: PMID 9341168, 12488351

1447. transport of iodide (cytosol to endoplasmic reticulum) (MAR06990)
   iodide [cytosol] ⇌ iodide [endoplasmic reticulum]

1448. transport of iodide (cytosol to extracellular) (MAR07739)
   iodide [cytosol] → iodide [extracellular]
   Genes: SLC5A8

1449. Transport of Guanidinoacetic Acid (MAR09170)
   chloride [extracellular] + guanidinoacetate [extracellular] + 2 Na+ [extracellular] → chloride [cytosol] + guanidinoacetate [cytosol] + 2 Na+ [cytosol]

1450. Transport of Guanidinoacetic Acid (MAR09186)
   guanidinoacetate [extracellular] ⇌ guanidinoacetate [cytosol]

1451. transport of beta-alanine and chloride (cytosol to extracellular) (MAR09601)
   beta-alanine [extracellular] + chloride [extracellular] + 2 Na+ [extracellular] → beta-alanine [cytosol] + chloride [cytosol] + 2 Na+ [cytosol]
   Genes: SLC6A6 or SLC6A14

1452. transport of beta-alanine (cytosol to mitochondria) (MAR04953)
   beta-alanine [cytosol] ⇌ beta-alanine [mitochondria]
   Evidence: PMID 10721894, 11787643, 12269802, 12504794, 16955229, 17401668, 18599538, 3132542, 487087, 551321, 6418146, 7731061, 8010975, 8382624, 8654117, 8899554, 911815, 917262